One subsystem of 1196186.3 (emmamglass/PATHGENN), a genome-scale metabolic model of Listeria monocytogenes serotype 1/2a str. 08-7669: 4 reactions and 7 genes.
The model file names no subsystems; reactions are grouped by the subsystem or pathway that their identifiers have in BiGG, VMH, KEGG or MetaCyc, so a group may be only a fragment of its pathway.
The model names genes by KEGG entries, such as lmo:lmo1835. These are probably homologs, not this organism's own genes.

- Carbamate + ATP ⇌ ADP + Carbamoylphosphate in the cytosol. ATP:carbamate phosphotransferase (EC 2.7.2.2), encoded by lmo:lmo1835 or haxi:HAALTHF_04080n or lmo:lmo1836 or lmo:lmo0039.
- Ethylnitronate + FMNH2 + O2 + H+ ⇌ H2O + FMN + Acetaldehyde + Nitrite in the cytosol. ethylnitronate:oxygen 2-oxidoreductase (nitrite-forming) (EC 1.13.12.16), encoded by amic:Ami3637_09295.
- Nitrite + 3 NADH + 4 H+ → NH4OH + H2O + 3 NAD in the cytosol. ammonium-hydroxide:NADP+ oxidoreductase (EC 1.7.1.4), encoded by tma:TM0754.
- N2 + 16 H2O + 16 ATP + 8 Reducedferredoxin ⇌ 16 ADP + 16 Phosphate + 2 NH3 + 6 H+ + 8 Oxidizedferredoxin + H2 in the cytosol. reduced ferredoxin:dinitrogen oxidoreductase (ATP-hydrolysing) (EC 1.18.6.1), encoded by cad:Curi_c03680.

Subsystem: Nitrogen metabolism